One subsystem of 44AHJD-like_phages_Staphylococcus_phage_SAP-2_SEED_model (sandialabs/RetSynth), a genome-scale metabolic model of an organism or community that the file does not name: 3 reactions.
The model file names no subsystems; reactions are grouped by the subsystem or pathway that their identifiers have in BiGG, VMH, KEGG or MetaCyc, so a group may be only a fragment of its pathway.

1. alpha,alpha-Trehalose-6-phosphate phosphoglucohydrolase, EC 3.2.1.93
   D-Glucose + D-glucose-6-phosphate -> Trehalose 6-phosphate + H2O  (cytosol_0)
   Genes: unknown gene

2. Amylomaltase (maltotriose), EC 2.4.1.25
   D-Glucose + Maltotetraose -> Maltose + Amylotriose  (cytosol_0)
   Genes: unknown gene

3. Maltodextrin glucosidase (maltotriose), EC 2.4.1.8, 3.2.1.20
   H2O + Amylotriose -> D-Glucose + Maltose  (cytosol_0)
   Genes: unknown gene

Subsystem: Starch and sucrose metabolism